Pentose phosphate pathway in Limosilactobacillus reuteri
Subsystem of Lactobacillus reuteri strain HI24 (Tjmoutinho/Lactobacillus), a genome-scale metabolic model of Limosilactobacillus reuteri. It holds 13 reactions and 21 genes.
The model file names no subsystems; reactions are grouped by the subsystem or pathway that their identifiers have in BiGG, VMH, KEGG or MetaCyc, so a group may be only a fragment of its pathway.

reaction | equation | compartment | EC | gene rule | PMID
ATP:D-ribose 5-phosphotransferase | ATP + D-Ribose ⇌ ADP + H+ + ribose-5-phosphate | cytosol | 2.7.1.15 | 1598_._264_._peg_._123 or 1598_._264_._peg_._1371 or 1598_._264_._peg_._1469 or 1598_._264_._peg_._216 | -
ATP:D-ribose-5-phosphate diphosphotransferase | ATP + ribose-5-phosphate ⇌ AMP + H+ + PRPP | cytosol | 2.7.6.1 | 1598_._264_._peg_._823 or 1598_._264_._peg_._950 | -
D-Ribose 1,5-phosphomutase | Ribose 1-phosphate ⇌ ribose-5-phosphate | cytosol | 5.4.2.2, 5.4.2.7 | (1598_._264_._peg_._1261 or 1598_._264_._peg_._32) or 1598_._264_._peg_._1204 | -
ATP:2-dehydro-3-deoxy-D-gluconate 6-phosphotransferase | ATP + 2-keto-3-deoxygluconate ⇌ ADP + H+ + 2-Keto-3-deoxy-6-phosphogluconate | cytosol | 2.7.1.178, 2.7.1.45 | 1598_._264_._peg_._1452 | -
2-Deoxy-D-ribose 1-phosphate 1,5-phosphomutase | deoxyribose-1-phosphate ⇌ deoxyribose-5-phosphate | cytosol | 5.4.2.7 | 1598_._264_._peg_._1261 or 1598_._264_._peg_._32 | -
2-deoxy-D-ribose-5-phosphate acetaldehyde-lyase (D-glyceraldehyde-3-phosphate-forming) | deoxyribose-5-phosphate ⇌ Acetaldehyde + Glyceraldehyde3-phosphate | cytosol | 4.1.2.4 | 1598_._264_._peg_._33 | -
Deoxyribokinase | ADP + H+ + deoxyribose-5-phosphate ⇌ ATP + Thyminose | cytosol | 2.7.1.15 | 1598_._264_._peg_._123 or 1598_._264_._peg_._1371 or 1598_._264_._peg_._1469 or 1598_._264_._peg_._216 | -
ATP:D-Gluconate 6-phosphotransferase | ATP + GLCN ⇌ ADP + H+ + 6-Phospho-D-gluconate | cytosol | 2.7.1.12 | (1598_._264_._peg_._2271 or 1598_._264_._peg_._745) or (1598_._264_._peg_._2271 or 1598_._264_._peg_._745) | -
6-Phospho-D-gluconate:NADP+ 2-oxidoreductase (decarboxylating) | NADP + 6-Phospho-D-gluconate → NADPH + CO2 + D-Ribulose5-phosphate | cytosol | 1.1.1.351, 1.1.1.44 | 1598_._264_._peg_._182 or 1598_._264_._peg_._367 | -
D-Ribulose-5-phosphate 3-epimerase | D-Ribulose5-phosphate ⇌ D-Xylulose5-phosphate | cytosol | 5.1.3.1 | 1598_._264_._peg_._1382 | -
D-Xylulose 5-phosphate D-glyceraldehyde-3-phosphate-lyase (adding phosphate; acetyl-phosphate-forming) | Phosphate + D-Xylulose5-phosphate → H2O + Glyceraldehyde3-phosphate + Acetylphosphate | cytosol | 4.1.2.22, 4.1.2.9 | 1598_._264_._peg_._1061 or 1598_._264_._peg_._443 | -
beta-D-Glucose-6-phosphate:NADP+ 1-oxoreductase | NADP + beta-D-Glucose 6-phosphate ⇌ NADPH + H+ + 6-phospho-D-glucono-1-5-lactone | cytosol | 1.1.1.49 | 1598_._264_._peg_._181 or 1598_._264_._peg_._593 | -
6-Phospho-D-glucono-1,5-lactone lactonohydrolase | H2O + 6-phospho-D-glucono-1-5-lactone → H+ + 6-Phospho-D-gluconate | cytosol | 3.1.1.31 | 1598_._264_._peg_._1991 | -